# Carotenoid biosynthesis - Acetobacter pasteurianus IFO 3283-26
KEGG pathway apx00906
Organism: Acetobacter pasteurianus IFO 3283-26 (Prokaryotes > Bacteria > Alphaproteobacteria > Acetobacter)
Derived from the reference map by orthology, which does not show that the pathway is active here.
Only part of this genome's gene assignments is listed here.
Class: Metabolism > Metabolism of terpenoids and polyketides

Reactions
Geranylgeranyl diphosphate => Prephytoene diphosphate. 2 Geranylgeranyl diphosphate <=> Diphosphate + Prephytoene diphosphate (R02065, EC 2.5.1.32). Catalysed by 15-cis-phytoene synthase: APA26_17430.
Prephytoene diphosphate => 15-cis-Phytoene. Prephytoene diphosphate <=> Diphosphate + 15-cis-Phytoene (R04218, EC 2.5.1.32). Catalysed by 15-cis-phytoene synthase: APA26_17430.
Prephytoene diphosphate => 15-cis-Phytoene. Prephytoene diphosphate <=> all-trans-Phytoene + Diphosphate (R07270, EC 2.5.1.32). Catalysed by 15-cis-phytoene synthase: APA26_17430.
